Cardiolipin Biosynthesis CL(16:1(9Z)/16:1(9Z)/16:1(9Z)/22:5(7Z,10Z,13Z,16Z,19Z)) (SMP0077729, PW078745)

Organism: Bos taurus
Category: Metabolic

Summary:
Cardiolipin (CL) is an important component of the inner mitochondrial membrane where it constitutes about 20% of the total lipid composition. It is essential for the optimal function of numerous enzymes that are involved in mitochondrial energy metabolism. (Wikipedia) Cardiolipin biosynthesis occurs mainly in the mitochondria, but there also exists an alternative synthesis route for CDP-diacylglycerol that takes place in the endoplasmic reticulum. This second route may supplement this pathway. All membrane-localized enzymes are coloured dark green in the image. First, dihydroxyacetone phosphate (or glycerone phosphate) from glycolysis is used by the cytosolic enzyme glycerol-3-phosphate dehydrogenase [NAD(+)] to synthesize sn-glycerol 3-phosphate. Second, the mitochondrial outer membrane enzyme glycerol-3-phosphate acyltransferase esterifies an acyl-group to the sn-1 position of sn-glycerol 3-phosphate to form 1-acyl-sn-glycerol 3-phosphate (lysophosphatidic acid or LPA). Third, the enzyme 1-acyl-sn-glycerol-3-phosphate acyltransferase converts LPA into phosphatidic acid (PA or 1,2-diacyl-sn-glycerol 3-phosphate) by esterifying an acyl-group to the sn-2 position of the glycerol backbone. PA is then transferred to the inner mitochondrial membrane to continue cardiolipin synthesis. Fourth, magnesium-dependent phosphatidate cytidylyltransferase catalyzes the conversion of PA into CDP-diacylglycerol. Fifth, CDP-diacylglycerol--glycerol-3-phosphate 3-phosphatidyltransferase synthesizes phosphatidylglycerophosphate (PGP). Sixth, phosphatidylglycerophosphatase and protein-tyrosine phosphatase dephosphorylates PGP to form phosphatidylglycerol (PG). Last, cardiolipin synthase catalyzes the synthesis of cardiolipin by transferring a phosphatidyl group from a second CDP-diacylglycerol to PG. It requires a divalent metal cation cofactor.

Reactions and transport:
1. NADH + Dihydroxyacetone phosphate + Hydrogen Ion => NAD + Glycerol 3-phosphate; catalyst: Glycerol-3-phosphate dehydrogenase [NAD(+)], cytoplasmic (GPD1)
2. Palmitoleyl-CoA + Glycerol 3-phosphate => Coenzyme A + LPA(16:1(9Z)/0:0); catalyst: Dihydroxyacetone phosphate acyltransferase (GNPAT)
3. LPA(16:1(9Z)/0:0) + Palmitoleyl-CoA => Coenzyme A + PA(16:1(9Z)/16:1(9Z)); catalyst: 1-acyl-sn-glycerol-3-phosphate acyltransferase delta (AGPAT4)
4. Transport: PA(16:1(9Z)/16:1(9Z)) [Mitochondrial Outer Membrane] => PA(16:1(9Z)/16:1(9Z)) [Mitochondrial Inner Membrane]
5. Cytidine triphosphate + PA(16:1(9Z)/16:1(9Z)) => CDP-DG(16:1(9Z)/16:1(9Z)) + Pyrophosphate; catalyst: Phosphatidate cytidylyltransferase 2 (CDS2); EC 2.7.7.41
6. CDP-DG(16:1(9Z)/16:1(9Z)) + Glycerol 3-phosphate => Cytidine monophosphate + PGP(16:1(9Z)/16:1(9Z)); catalyst: CDP-diacylglycerol--glycerol-3-phosphate 3-phosphatidyltransferase, mitochondrial (PGS1); EC 2.7.8.5
7. PGP(16:1(9Z)/16:1(9Z)) + Water => PG(16:1(9Z)/16:1(9Z)) + Phosphate; catalyst: Protein tyrosine phosphatase, mitochondrial 1 (PTPMT1)
8. PG(16:1(9Z)/16:1(9Z)) + CDP-DG(16:1(9Z)/22:5(7Z,10Z,13Z,16Z,19Z)) => Cytidine monophosphate + CL(16:1(9Z)/16:1(9Z)/16:1(9Z)/22:5(7Z,10Z,13Z,16Z,19Z)); catalyst: CRLS1 protein (CRLS1)

Linked pathways:
Glycolysis via Dihydroxyacetone phosphate

Proteins:
Glycerol-3-phosphate dehydrogenase [NAD(+)], cytoplasmic (GPD1, Q5EA88); Phosphatidate cytidylyltransferase 2 (CDS2, A0JNC1); Dihydroxyacetone phosphate acyltransferase (GNPAT, A4IF87); CDP-diacylglycerol--glycerol-3-phosphate 3-phosphatidyltransferase, mitochondrial (PGS1, Q2KJ28); CRLS1 protein (CRLS1, A5PJS7); Protein tyrosine phosphatase, mitochondrial 1 (PTPMT1, Q2NKZ7); 1-acyl-sn-glycerol-3-phosphate acyltransferase delta (AGPAT4, Q5E9R2)

Metabolites:
CDP-DG(16:1(9Z)/16:1(9Z)); CDP-DG(16:1(9Z)/22:5(7Z,10Z,13Z,16Z,19Z)); CL(16:1(9Z)/16:1(9Z)/16:1(9Z)/22:5(7Z,10Z,13Z,16Z,19Z)); Coenzyme A; Cytidine monophosphate; Cytidine triphosphate; Dihydroxyacetone phosphate; Glycerol 3-phosphate; Hydrogen Ion; LPA(16:1(9Z)/0:0); NAD; NADH; PA(16:1(9Z)/16:1(9Z)); PG(16:1(9Z)/16:1(9Z)); PGP(16:1(9Z)/16:1(9Z)); Palmitoleyl-CoA; Phosphate; Pyrophosphate; Water